MEint1719_SEED_model (celawson87/reverseEcology): Galactose metabolism
Organism: an organism or community that the file does not name
8 reactions and 8 genes.
The model file names no subsystems; reactions are grouped by the subsystem or pathway that their identifiers have in BiGG, VMH, KEGG or MetaCyc, so a group may be only a fragment of its pathway.

reaction | equation | compartment | EC | gene rule | PMID
rxn00214_c0: UDPglucose 4-epimerase | UDP-glucose <=> UDP-galactose | cytosol_0 | 5.1.3.2 | MEint1719_CDS_2767 or MEint1719_CDS_2176 | -
rxn00358_c0: UDP-D-galactopyranose furanomutase | UDP-galactose <=> UDP-D-galacto-1,4-furanose | cytosol_0 | 5.4.99.9 | MEint1719_CDS_3668 | -
rxn00355_c0: UTP:alpha-D-hexose-1-phosphate uridylyltransferase | D-Galactose 1-phosphate + UTP <=> UDP-galactose + PPi | cytosol_0 | 2.7.7.10 | MEint1719_CDS_3708 or MEint1719_CDS_3321 or MEint1719_CDS_1852 | -
rxn03838_c0: rxn03838 | Manninotriose + H2O => Melibiose + Galactose | cytosol_0 | 3.2.1.22 | MEint1719_CDS_3111 | -
rxn00808_c0: ATP:D-galactose 1-phosphotransferase | ATP + Galactose <=> D-Galactose 1-phosphate + ADP | cytosol_0 | 2.7.1.6 | MEint1719_CDS_3320 | -
rxn00817_c0: alpha-D-Glucoside glucohydrolase | H2O + Melibiose <=> D-Glucose + Galactose | cytosol_0 | 3.2.1.22 | MEint1719_CDS_3111 | -
rxn02596_c0: a-galactosidase (stachyose) | H2O + Stachyose => Melitose + Galactose | cytosol_0 | 3.2.1.22 | MEint1719_CDS_3111 | -
rxn00818_c0: Raffinose galactohydrolase | H2O + Melitose => Sucrose + Galactose | cytosol_0 | 3.2.1.22 | MEint1719_CDS_3111 | -